# Sulfur cycle - Caulobacter sp. NIBR1757
KEGG pathway caub01320
Organism: Caulobacter sp. NIBR1757 (Prokaryotes > Bacteria > Alphaproteobacteria > Caulobacter)
Genes are placed on KEGG's reference pathway by orthology. The organism may not use every step.
Only part of this genome's gene assignments is listed here.
Class: Pathway map

[Assimilatory sulfate reduction, sulfate => H2S (module M00176, partly present)]
Step 1: Sulfate => Adenylyl sulfate. ATP + Sulfate <=> Diphosphate + Adenylyl sulfate (R00529, EC 2.7.7.4). Catalysed by bifunctional enzyme CysN/CysC: cysNC (AMEJIAPC_04065); sulfate adenylyltransferase subunit 2: cysD (AMEJIAPC_04064).
Step 2: Adenylyl sulfate => 3'-Phosphoadenylyl sulfate. ATP + Adenylyl sulfate <=> ADP + 3'-Phosphoadenylyl sulfate (R00509, EC 2.7.1.25). Catalysed by bifunctional enzyme CysN/CysC: cysNC.
Step 3: 3'-Phosphoadenylyl sulfate => Sulfite. Thioredoxin + 3'-Phosphoadenylyl sulfate <=> Thioredoxin disulfide + Sulfite + Adenosine 3',5'-bisphosphate (R02021, EC 1.8.4.8). Catalysed by phosphoadenosine phosphosulfate reductase: cysH (AMEJIAPC_02935).
Step 4: Sulfite => Hydrogen sulfide. Hydrogen sulfide + 3 NADP+ + 3 H2O <=> Sulfite + 3 NADPH + 3 H+ (R00858, EC 1.8.1.2). Catalysed by sulfite reductase (NADPH) hemoprotein beta-component: sir (AMEJIAPC_02937).

[Further reactions]
  Hydrogen sulfide => L-Cysteine. O-Acetyl-L-serine + Hydrogen sulfide <=> L-Cysteine + Acetate (R00897, EC 2.5.1.47). Catalysed by cysteine synthase: cysK (AMEJIAPC_01783), cysK1 (AMEJIAPC_04221).

[Modules complete in this genome]
  Cysteine biosynthesis, serine => cysteine (M00021)
